Pathway: Metabolic pathways - Ylistrum balloti (Ballot's saucer scallop) (part 5 of 8)
KEGG pathway yba01100
Organism: Ylistrum balloti (Ballot's saucer scallop) (Eukaryotes > Animals > other Protostomes > Mollusks)
Derived from the reference map by orthology, which does not show that the pathway is active here.
Only part of this genome's gene assignments is listed here.

[Further reactions]
  Sulfite <=> Hydrogen sulfide. Hydrogen sulfide + 3 NADP+ + 3 H2O <=> Sulfite + 3 NADPH + 3 H+ (R00858, EC 1.8.1.2). Catalysed by sulfite reductase (NADPH) flavoprotein alpha-component: 132554612.
  2,5-Dioxopentanoate <=> 2-Oxoglutarate. 2,5-Dioxopentanoate + NADP+ + H2O <=> 2-Oxoglutarate + NADPH + H+ (R00264, EC 1.2.1.3). Catalysed by aldehyde dehydrogenase (NAD+): 132545794.
  Lycopene <=> 3,4-Dehydrolycopene. Lycopene + Reduced acceptor + Oxygen <=> 3,4-Dehydrolycopene + Acceptor + H2O (R07518, EC 1.3.99.30). Catalysed by phytoene desaturase (3,4-didehydrolycopene-forming): 132564252.
  O-Phospho-L-serine <=> L-Serine. O-Phospho-L-serine + H2O <=> L-Serine + Orthophosphate (R00582, EC 3.1.3.3). Catalysed by phosphoserine phosphatase: 132543469.
  Phenylpyruvate <=> L-Phenylalanine. L-Phenylalanine + 2-Oxoglutarate <=> Phenylpyruvate + L-Glutamate (R00694, EC 2.6.1.1). Catalysed by aspartate aminotransferase, mitochondrial: 132552945; bifunctional aspartate aminotransferase and glutamate/aspartate-prephenate aminotransferase: 132543679.
  Prephenate <=> L-Arogenate. Oxaloacetate + L-Arogenate <=> L-Aspartate + Prephenate (R01731, EC 2.6.1.78). Catalysed by bifunctional aspartate aminotransferase and glutamate/aspartate-prephenate aminotransferase: 132543679.
  (Gal)2 (GlcA)1 (GlcNAc)1 (Xyl)1 (Ser)1 <=> (Gal)2 (GlcA)2 (GlcNAc)1 (Xyl)1 (Ser)1. UDP-D-glucuronate + G00162 <=> UDP + G00163 (R05935, EC 2.4.1.225). Catalysed by glucuronyl/N-acetylglucosaminyl transferase EXT1: 132561483; glucuronyl/N-acetylglucosaminyl transferase EXT2: 132548494.
  3-Methyl-2-oxobutanoic acid + Acetyl-CoA <=> alpha-Isopropylmalate. alpha-Isopropylmalate + CoA <=> Acetyl-CoA + 3-Methyl-2-oxobutanoic acid + H2O (R01213, EC 2.3.3.13). Catalysed by 2-isopropylmalate synthase: 132564566, 132564567.
  Prephenate <=> L-Arogenate. L-Arogenate + 2-Oxoglutarate <=> Prephenate + L-Glutamate (R07276, EC 2.6.1.79). Catalysed by bifunctional aspartate aminotransferase and glutamate/aspartate-prephenate aminotransferase: 132543679.
  Cyclo(L-Trp-L-Phe) <=> N-Methyl-cyclo(L-Trp-L-Phe). Cyclo(L-Trp-L-Phe) + S-Adenosyl-L-methionine <=> N-Methyl-cyclo(L-Trp-L-Phe) + S-Adenosyl-L-homocysteine (R12414, EC 2.1.1.-). Catalysed by ditryptophenaline biosynthesis N-methyltransferase: 132543733, 132563730.
  3-Deoxy-D-glycero-D-galacto-non-2-ulopyranosonate <=> CMP-3-deoxy-D-glycero-D-galacto-non-2-ulopyranosonate. CTP + 3-Deoxy-D-glycero-D-galacto-non-2-ulopyranosonate <=> Diphosphate + CMP-3-deoxy-D-glycero-D-galacto-non-2-ulopyranosonate (R11441, EC 2.7.7.92). Catalysed by N-acylneuraminate/3-deoxy-D-glycero-D-galacto-nononate cytidylyltransferase: 132560570.
  UDP-glucuronate <=> UDP-D-xylose. UDP-glucuronate <=> UDP-D-xylose + CO2 (R01384, EC 4.1.1.35). Catalysed by UDP-glucuronate decarboxylase: 132560558.
  N-Acetyl-D-glucosamine <=> N-Acetyl-D-glucosamine 6-phosphate. ATP + N-Acetyl-D-glucosamine <=> ADP + N-Acetyl-D-glucosamine 6-phosphate (R01201, EC 2.7.1.59). Catalysed by N-acetylglucosamine kinase: 132552797.
  Sphingosine <=> Sphingosine 1-phosphate. Sphingosine + ATP <=> Sphingosine 1-phosphate + ADP (R01926, EC 2.7.1.91). Catalysed by sphingosine kinase: 132555774.
  Betaine aldehyde <=> Betaine. Betaine aldehyde + NAD+ + H2O <=> Betaine + NADH + 2 H+ (R02565, EC 1.2.1.8). Catalysed by aldehyde dehydrogenase family 7 member A1: 132557920.
  Betaine aldehyde <=> Betaine. Betaine aldehyde + NADP+ + H2O <=> Betaine + NADPH + 2 H+ (R02566, EC 1.2.1.8). Catalysed by aldehyde dehydrogenase family 7 member A1: 132557920.
  Lc3Cer <=> Paragloboside. UDP-D-galactose + Lc3Cer <=> UDP + Paragloboside (R05977, EC 2.4.1.-). Catalysed by beta-1,4-galactosyltransferase 1: 132550831; beta-1,4-galactosyltransferase 3: 132550646.
  L-Fucose 1-phosphate <=> GDP-L-fucose. GTP + L-Fucose 1-phosphate <=> Diphosphate + GDP-L-fucose (R01951, EC 2.7.7.30). Catalysed by fucose-1-phosphate guanylyltransferase: 132547881.
  Ubiquinone + NADH + H+ => Ubiquinol + NAD+. Ubiquinone + NADH + H+ + 4 H+ <=> Ubiquinol + NAD+ + 4 H+ (R11945, EC 7.1.1.2). Catalysed by NADH-ubiquinone oxidoreductase chain 1: 132550986; NADH-ubiquinone oxidoreductase chain 3: 132552998; NADH-ubiquinone oxidoreductase chain 4: 132547001; NADH-ubiquinone oxidoreductase chain 5: 132563024; NADH dehydrogenase (ubiquinone) Fe-S protein 1: 132550639; NADH dehydrogenase (ubiquinone) Fe-S protein 2: 132565588; NADH dehydrogenase (ubiquinone) Fe-S protein 3: 132543240; NADH dehydrogenase (ubiquinone) Fe-S protein 7: 132553727; NADH dehydrogenase (ubiquinone) Fe-S protein 8: 132557414; NADH dehydrogenase (ubiquinone) flavoprotein 1: 132564184; NADH dehydrogenase (ubiquinone) flavoprotein 2: 132546473.
  Ubiquinone + Succinate <=> Ubiquinol + Fumarate (R13223, EC 1.3.5.1). Catalysed by succinate dehydrogenase (ubiquinone) flavoprotein subunit: 132560388; succinate dehydrogenase (ubiquinone) iron-sulfur subunit: 132551295.
  D-Ribose 5-phosphate <=> 5-Phospho-alpha-D-ribose 1-diphosphate. ATP + D-Ribose 5-phosphate <=> AMP + 5-Phospho-alpha-D-ribose 1-diphosphate (R01049, EC 2.7.6.1). Catalysed by ribose-phosphate pyrophosphokinase: 132545212.
  (Glc)3 (GlcNAc)2 (Man)9 (PP-Dol)1 + Protein asparagine <=> Dolichyl diphosphate + (Glc)3 (GlcNAc)2 (Man)9 (Asn)1. Protein asparagine + G00008 <=> Dolichyl diphosphate + G00009 (R05976, EC 2.4.99.18). Catalysed by dolichyl-diphosphooligosaccharide---protein glycosyltransferase subunit 1 (ribophorin I): 132549253; dolichyl-diphosphooligosaccharide---protein glycosyltransferase subunit 2 (ribophorin II): 132557224; dolichyl-diphosphooligosaccharide---protein glycosyltransferase subunit DDOST/WBP1: 132557450.
  ADP + Orthophosphate <=> ATP + H2O. ATP + H2O <=> ADP + Orthophosphate (R00086, EC 3.6.1.15, 3.6.1.-). Catalysed by adenosinetriphosphatase: 132552364; nucleoside-triphosphatase: 132551602.
  D-Ribose 5-phosphate + D-Glyceraldehyde 3-phosphate + L-Glutamine <=> Pyridoxal phosphate. D-Ribose 5-phosphate + D-Glyceraldehyde 3-phosphate + L-Glutamine <=> Pyridoxal phosphate + L-Glutamate + 3 H2O + Orthophosphate (R10089, EC 4.3.3.6). Catalysed by pyridoxal 5'-phosphate synthase pdxS subunit: 132548375; pyridoxal 5'-phosphate synthase pdxT subunit: 132548376.
  3-Oxostearoyl-[acp] <=> (3R)-3-Hydroxyoctadecanoyl-[acyl-carrier protein]. 3-Oxostearoyl-[acp] + NADPH + H+ <=> (3R)-3-Hydroxyoctadecanoyl-[acyl-carrier protein] + NADP+ (R07763, EC 1.1.1.100). Catalysed by 3-oxoacyl-[acyl-carrier protein] reductase: 132563216.
  Octanoyl-[acp] <=> Octanoic acid. Octanoyl-[acp] + H2O <=> Acyl-carrier protein + Octanoic acid (R08157, EC 3.1.2.21). Catalysed by medium-chain acyl-[acyl-carrier-protein] hydrolase: 132553154.
  Decanoyl-[acp] <=> Decanoic acid. Decanoyl-[acp] + H2O <=> Acyl-carrier protein + Decanoic acid (R08158, EC 3.1.2.21). Catalysed by medium-chain acyl-[acyl-carrier-protein] hydrolase: 132553154.
  Hexadecanoic acid <=> Palmitoyl-CoA. Palmitoyl-CoA + H2O <=> CoA + Hexadecanoic acid (R01274, EC 3.1.2.2). Catalysed by acyl-coenzyme A thioesterase 1/2/4: 132560903.
  Palmitoyl-CoA + Retinol <=> CoA + Retinyl palmitate (R02367, EC 2.3.1.76). Catalysed by diacylglycerol O-acyltransferase 1: 132546465.
  Links Retinyl palmitate and Hexadecanoic acid + Retinol. Retinyl palmitate + H2O <=> Retinol + Hexadecanoic acid (R02368, EC 3.1.1.-). Catalysed by patatin-like phospholipase domain-containing protein 4: 132552776.
  Retinol <=> Retinal. Retinol + NAD+ <=> Retinal + NADH + H+ (R02124, EC 1.1.1.1). Catalysed by S-(hydroxymethyl)glutathione dehydrogenase / alcohol dehydrogenase: 132548737; retinol dehydrogenase 16: 132564540.
  Retinoate <=> all-trans-4-Hydroxyretinoic acid. Retinoate + [Reduced NADPH---hemoprotein reductase] + Oxygen <=> all-trans-4-Hydroxyretinoic acid + [Oxidized NADPH---hemoprotein reductase] + H2O (R08392, EC 1.14.14.1). Catalysed by cytochrome P450 family 2 subfamily B: 132557564.
  Links Retinol and Retinyl ester. Acyl-CoA + Retinol <=> CoA + Retinyl ester (R02366, EC 2.3.1.76). Catalysed by diacylglycerol O-acyltransferase 1: 132546465.
  11-cis-Retinol <=> 11-cis-Retinyl palmitate. Palmitoyl-CoA + 11-cis-Retinol <=> CoA + 11-cis-Retinyl palmitate (R08381, EC 2.3.1.76). Catalysed by diacylglycerol O-acyltransferase 1: 132546465.
  Retinol <=> Retinal. Retinol + NADP+ <=> Retinal + NADPH + H+ (R08379, EC 1.1.1.300). Catalysed by short-chain dehydrogenase/reductase 3: 132559892; dehydrogenase/reductase SDR family member 4: 132561131.
  CoA <=> Acyl-carrier protein. CoA + Apo-[acyl-carrier protein] <=> Adenosine 3',5'-bisphosphate + Acyl-carrier protein (R01625, EC 2.7.8.-). Catalysed by 4'-phosphopantetheinyl transferase: 132544733.
  Acetyl-CoA <=> Malonyl-CoA. Malonyl-CoA <=> Acetyl-CoA + CO2 (R00233, EC 4.1.1.9). Catalysed by malonyl-CoA decarboxylase: 132547661.
  Malonyl-CoA <=> Very-long-chain 3-oxoacyl-CoA. Very-long-chain acyl-CoA + Malonyl-CoA <=> Very-long-chain 3-oxoacyl-CoA + CO2 + CoA (R10825, EC 2.3.1.199). Catalysed by elongation of very long chain fatty acids protein 2: 132561379; elongation of very long chain fatty acids protein 5: 132551289.
  Acetoacetyl-CoA <=> Acetoacetate. Succinyl-CoA + Acetoacetate <=> Succinate + Acetoacetyl-CoA (R00410, EC 2.8.3.5). Catalysed by 3-oxoacid CoA-transferase: 132557645.
  Acetoacetyl-CoA <=> Acetoacetate. ATP + Acetoacetate + CoA <=> AMP + Diphosphate + Acetoacetyl-CoA (R01357, EC 6.2.1.16). Catalysed by acetoacetyl-CoA synthetase: 132548798.
  Crotonoyl-CoA <=> Butanoyl-CoA. Butanoyl-CoA + NAD+ <=> Crotonoyl-CoA + NADH + H+ (R01171, EC 1.3.1.44). Catalysed by enoyl-[acyl-carrier protein] reductase / trans-2-enoyl-CoA reductase (NAD+): 132564678.
  3alpha,7alpha-Dihydroxy-5beta-cholestane <=> 3alpha,7alpha,12alpha-Trihydroxy-5beta-cholestane. 3alpha,7alpha-Dihydroxy-5beta-cholestane + [Reduced NADPH---hemoprotein reductase] + Oxygen <=> 3alpha,7alpha,12alpha-Trihydroxy-5beta-cholestane + [Oxidized NADPH---hemoprotein reductase] + H2O (R07204, EC 1.14.14.139). Catalysed by sterol 12-alpha-hydroxylase: 132559156.
  24-Methylenecholesterol <=> 24-epi-Campesterol. 24-Methylenecholesterol + NADPH + H+ <=> 24-epi-Campesterol + NADP+ (R11096, EC 1.3.1.-). Catalysed by Delta24-sterol reductase: 132553458.
  beta-Alanine <=> beta-Alanyl-L-lysine. ATP + L-Lysine + beta-Alanine <=> ADP + Orthophosphate + beta-Alanyl-L-lysine (R00910, EC 6.3.2.11). Catalysed by carnosine synthase: 132564320.
  beta-Alanine <=> Carnosine. ATP + L-Histidine + beta-Alanine <=> ADP + Orthophosphate + Carnosine (R01164, EC 6.3.2.11). Catalysed by carnosine synthase: 132564320.
  Carnosine <=> beta-Alanyl-N(pi)-methyl-L-histidine. S-Adenosyl-L-methionine + Carnosine <=> S-Adenosyl-L-homocysteine + beta-Alanyl-N(pi)-methyl-L-histidine (R02144, EC 2.1.1.22). Catalysed by carnosine N-methyltransferase: 132553777.
  beta-Alanine <=> Carnosine. Carnosine + H2O <=> beta-Alanine + L-Histidine (R01166, EC 3.4.13.18). Catalysed by cytosolic nonspecific dipeptidase: 132548949.
  beta-Alanine + N(pi)-Methyl-L-histidine <=> beta-Alanyl-N(pi)-methyl-L-histidine. ATP + N(pi)-Methyl-L-histidine + beta-Alanine <=> ADP + Orthophosphate + beta-Alanyl-N(pi)-methyl-L-histidine (R03286, EC 6.3.2.11). Catalysed by carnosine synthase: 132564320.
  3-Oxopropanoate <=> beta-Alanine. beta-Alanine + 2-Oxoglutarate <=> 3-Oxopropanoate + L-Glutamate (R00908, EC 2.6.1.19). Catalysed by 4-aminobutyrate aminotransferase / (S)-3-amino-2-methylpropionate transaminase: 132543974.
  Propanoyl-CoA <=> (S)-Methylmalonyl-CoA. (S)-Methylmalonyl-CoA <=> Propanoyl-CoA + CO2 (R00923, EC 4.1.1.-). Catalysed by ethylmalonyl-CoA/methylmalonyl-CoA decarboxylase: 132552145.
  Methylmalonate <=> (R)-Methylmalonyl-CoA. Methylmalonate + CoA + ATP <=> (R)-Methylmalonyl-CoA + AMP + Diphosphate (R03383, EC 6.2.1.-). Catalysed by malonyl-CoA/methylmalonyl-CoA synthetase: 132558199.
  Propanoyl-CoA <=> 2-Methylacetoacetyl-CoA. Propanoyl-CoA + Acetyl-CoA <=> CoA + 2-Methylacetoacetyl-CoA (R00927, EC 2.3.1.16). Catalysed by acetyl-CoA acyltransferase 2: 132550283; acetyl-CoA acyltransferase: 132543243; acetyl-CoA acyltransferase 1: 132556404.
  Propanoyl-CoA <=> Enzyme N6-(S-propyldihydrolipoyl)lysine. Propanoyl-CoA + Enzyme N6-(dihydrolipoyl)lysine <=> CoA + Enzyme N6-(S-propyldihydrolipoyl)lysine (R10998, EC 2.3.1.168). Catalysed by 2-oxoisovalerate dehydrogenase E2 component (dihydrolipoyl transacylase): 132560073.
  2,5-Dichloro-4-oxohex-2-enedioate <=> 2,5-Dichloro-carboxymethylenebut-2-en-4-olide. 2,5-Dichloro-carboxymethylenebut-2-en-4-olide + H2O <=> 2,5-Dichloro-4-oxohex-2-enedioate (R06835, EC 3.1.1.45). Catalysed by carboxymethylenebutenolidase: 132544817.
  L-Glutamate <=> L-Glutamine. L-Glutamine + H2O <=> L-Glutamate + Ammonia (R00256, EC 3.5.1.2, 6.3.5.5). Catalysed by glutaminase: 132548662; carbamoyl-phosphate synthase large subunit: 132564568; carbamoyl-phosphate synthase small subunit: 132564569; carbamoyl-phosphate synthase / aspartate carbamoyltransferase / dihydroorotase: 132549363.
  2-Oxoglutaramate <=> 2-Oxoglutarate. 2-Oxoglutaramate + H2O <=> 2-Oxoglutarate + Ammonia (R00269, EC 3.5.1.3). Catalysed by omega-amidase: 132552784.
  2-Oxoglutarate <=> L-Glutamate. 2 L-Glutamate + NAD+ <=> L-Glutamine + 2-Oxoglutarate + NADH + H+ (R00093, EC 1.4.1.14). Catalysed by glutamate synthase (NADH): 132550388.
  2-Oxoglutarate <=> L-Glutamate. L-Glutamate + NAD+ + H2O <=> 2-Oxoglutarate + Ammonia + NADH + H+ (R00243, EC 1.4.1.3). Catalysed by glutamate dehydrogenase (NAD(P)+): 132543860.
  Glycine + 2-Oxoglutarate <=> Glyoxylate + L-Glutamate. Glycine + H2O + Oxygen <=> Glyoxylate + Ammonia + Hydrogen peroxide (R00366, EC 1.4.3.3). Catalysed by D-amino-acid oxidase: 132557656.
  Glyoxylate <=> (4R)-4-Hydroxy-2-oxoglutarate. (4R)-4-Hydroxy-2-oxoglutarate <=> Pyruvate + Glyoxylate (R00471, EC 4.1.3.16). Catalysed by 4-hydroxy-2-oxoglutarate aldolase: 132544900.
  (4R)-4-Hydroxy-2-oxoglutarate <=> L-erythro-4-Hydroxyglutamate. L-erythro-4-Hydroxyglutamate + 2-Oxoglutarate <=> (4R)-4-Hydroxy-2-oxoglutarate + L-Glutamate (R05052, EC 2.6.1.1). Catalysed by aspartate aminotransferase, mitochondrial: 132552945.
  L-Serine + Glyoxylate <=> Glycine + Hydroxypyruvate. L-Serine + Pyruvate <=> Hydroxypyruvate + L-Alanine (R00585, EC 2.6.1.51). Catalysed by alanine-glyoxylate transaminase / serine-glyoxylate transaminase / serine-pyruvate transaminase: 132553549.
  Pyridoxine <=> Pyridoxine phosphate. ATP + Pyridoxine <=> ADP + Pyridoxine phosphate (R01909, EC 2.7.1.35). Catalysed by pyridoxine kinase: 132545753.
  Pyridoxine <=> Pyridoxine phosphate. Pyridoxine + Orthophosphate <=> Pyridoxine phosphate + H2O (R01911, EC 3.1.3.74). Catalysed by pyridoxal phosphate phosphatase PHOSPHO2: 132547198.
  Hydroxypyruvate <=> 2-Hydroxy-3-oxopropanoate (R01394, EC 5.3.1.22). Catalysed by hydroxypyruvate isomerase: 132561774.
  Glycine <=> L-Threonine. L-Threonine <=> Glycine + Acetaldehyde (R00751, EC 4.1.2.48). Catalysed by threonine aldolase: 132543893.
  L-Threonine <=> L-2-Amino-3-oxobutanoic acid. L-Threonine + NAD+ <=> L-2-Amino-3-oxobutanoic acid + NADH + H+ (R01465, EC 1.1.1.103). Catalysed by threonine 3-dehydrogenase: 132561389.
  D-Aspartate <=> Oxaloacetate. D-Aspartate + H2O + Oxygen <=> Oxaloacetate + Ammonia + Hydrogen peroxide (R00359, EC 1.4.3.1). Catalysed by D-aspartate oxidase: 132547154.
  Acetaldehyde <=> Acetate. Acetaldehyde + NAD+ + H2O <=> Acetate + NADH + H+ (R00710, EC 1.2.1.3). Catalysed by aldehyde dehydrogenase (NAD+): 132545794; aldehyde dehydrogenase family 7 member A1: 132557920.
  Acetyl phosphate <=> Acetate. Acetyl phosphate + H2O <=> Acetate + Orthophosphate (R00317, EC 3.6.1.7). Catalysed by acylphosphatase: 132553077.
  Pyruvate <=> Acetyl-CoA. Pyruvate + CoA + NAD+ <=> Acetyl-CoA + CO2 + NADH + H+ (R00209, EC 1.2.1.104). Catalysed by pyruvate dehydrogenase E1 component subunit alpha: 132550383; pyruvate dehydrogenase E1 component subunit beta: 132561523; pyruvate dehydrogenase E2 component (dihydrolipoyllysine-residue acetyltransferase): 132561468.
  Pyruvate <=> L-Cysteine. L-Cysteine + H2O <=> Hydrogen sulfide + Pyruvate + Ammonia (R00782, EC 4.4.1.13). Catalysed by kynurenine---oxoglutarate transaminase / cysteine-S-conjugate beta-lyase / glutamine---phenylpyruvate transaminase: 132546130, 132546452.
  L-Cystine <=> Thiocysteine. L-Cystine + H2O <=> Pyruvate + Ammonia + Thiocysteine (R02408, EC 4.4.1.13). Catalysed by kynurenine---oxoglutarate transaminase / cysteine-S-conjugate beta-lyase / glutamine---phenylpyruvate transaminase: 132546130, 132546452.
  L-Cysteate <=> 3-Sulfopyruvate. L-Cysteate + 2-Oxoglutarate <=> 3-Sulfopyruvate + L-Glutamate (R02433, EC 2.6.1.1). Catalysed by aspartate aminotransferase, mitochondrial: 132552945.
  D-Cysteine <=> Pyruvate. D-Cysteine + H2O <=> Hydrogen sulfide + Ammonia + Pyruvate (R01874, EC 4.4.1.15). Catalysed by D-cysteine desulfhydrase: 132562149, 132564287.
  3-Sulfinylpyruvate <=> 3-Sulfino-L-alanine. 3-Sulfino-L-alanine + 2-Oxoglutarate <=> 3-Sulfinylpyruvate + L-Glutamate (R02619, EC 2.6.1.1). Catalysed by aspartate aminotransferase, mitochondrial: 132552945.
  3-Sulfino-L-alanine <=> L-Cysteine. L-Cysteine + Oxygen <=> 3-Sulfino-L-alanine (R00893, EC 1.13.11.20). Catalysed by cysteine dioxygenase: 132561198.
  L-Cysteine + [Enzyme]-cysteine <=> [Enzyme]-S-sulfanylcysteine. [Enzyme]-cysteine + L-Cysteine <=> [Enzyme]-S-sulfanylcysteine + L-Alanine (R07460, EC 2.8.1.7). Catalysed by cysteine desulfurase: 132556029.
  3-Sulfino-L-alanine <=> Hypotaurine. 3-Sulfino-L-alanine <=> Hypotaurine + CO2 (R02466, EC 4.1.1.15). Catalysed by glutamate decarboxylase: 132564535.
  Taurine <=> L-Cysteate. L-Cysteate <=> Taurine + CO2 (R01682, EC 4.1.1.15). Catalysed by glutamate decarboxylase: 132564535.
  Mercaptopyruvate <=> L-Cysteine. L-Cysteine + 2-Oxoglutarate <=> Mercaptopyruvate + Glutamate (R00896, EC 2.6.1.1). Catalysed by aspartate aminotransferase, mitochondrial: 132552945.
  Phosphoenolpyruvate <=> Pyruvate. Nucleoside triphosphate + Pyruvate <=> NDP + Phosphoenolpyruvate (R02320, EC 2.7.1.40). Catalysed by pyruvate kinase: 132556270.
  D-Glutamate <=> D-Glutamine. D-Glutamine + H2O <=> D-Glutamate + Ammonia (R01579, EC 3.5.1.2). Catalysed by glutaminase: 132548662.
  Zymosterol <=> 5alpha-Cholesta-7,24-dien-3beta-ol (R04804, EC 5.3.3.5). Catalysed by cholestenol Delta-isomerase: 132560332.
  Desmosterol <=> Cholesterol. Cholesterol + NADP+ <=> Desmosterol + H+ + NADPH (R01457, EC 1.3.1.72). Catalysed by Delta24-sterol reductase: 132553458.
  7-Dehydrodesmosterol <=> 7-Dehydrocholesterol. 7-Dehydrodesmosterol + NADPH + H+ <=> 7-Dehydrocholesterol + NADP+ (R07507, EC 1.3.1.72). Catalysed by Delta24-sterol reductase: 132553458.
  Lathosterol <=> 5alpha-Cholesta-7,24-dien-3beta-ol. Lathosterol + NADP+ <=> 5alpha-Cholesta-7,24-dien-3beta-ol + NADPH + H+ (R05703, EC 1.3.1.72). Catalysed by Delta24-sterol reductase: 132553458.
  2-Methylpropanoyl-CoA <=> 2-Methylprop-2-enoyl-CoA. 2-Methylpropanoyl-CoA + Acceptor <=> 2-Methylprop-2-enoyl-CoA + Reduced acceptor (R02661, EC 1.3.8.1, 1.3.8.5, 1.3.8.7). Catalysed by butyryl-CoA dehydrogenase: 132545070; acyl-CoA dehydrogenase: 132546372; short-chain 2-methylacyl-CoA dehydrogenase: 132546963.
  2-Methylprop-2-enoyl-CoA <=> (S)-3-Hydroxyisobutyryl-CoA. 2-Methylprop-2-enoyl-CoA + H2O <=> (S)-3-Hydroxyisobutyryl-CoA (R04224, EC 4.2.1.17). Catalysed by enoyl-CoA hydratase: 132548728; enoyl-CoA hydratase / 3-hydroxyacyl-CoA dehydrogenase / 3,2-trans-enoyl-CoA isomerase: 132553631; enoyl-CoA hydratase / long-chain 3-hydroxyacyl-CoA dehydrogenase: 132543233.
  (S)-3-Hydroxyisobutyryl-CoA <=> (S)-3-Hydroxyisobutyrate. (S)-3-Hydroxyisobutyryl-CoA + H2O <=> CoA + (S)-3-Hydroxyisobutyrate (R05064, EC 3.1.2.4). Catalysed by 3-hydroxyisobutyryl-CoA hydrolase: 132555595.
  (S)-3-Hydroxyisobutyrate <=> (S)-Methylmalonate semialdehyde. (S)-3-Hydroxyisobutyrate + NAD+ <=> (S)-Methylmalonate semialdehyde + NADH + H+ (R05066, EC 1.1.1.31). Catalysed by 3-hydroxyisobutyrate dehydrogenase: 132557345.
  (S)-Methylmalonate semialdehyde <=> Propanoyl-CoA. (S)-Methylmalonate semialdehyde + CoA + NAD+ <=> Propanoyl-CoA + CO2 + NADH + H+ (R00935, EC 1.2.1.27). Catalysed by malonate-semialdehyde dehydrogenase (acetylating) / methylmalonate-semialdehyde dehydrogenase: 132560932.
  (S)-Methylmalonate semialdehyde <=> Methylmalonate. (S)-Methylmalonate semialdehyde + NAD+ + H2O <=> Methylmalonate + NADH + H+ (R03869, EC 1.2.1.3). Catalysed by aldehyde dehydrogenase (NAD+): 132545794; aldehyde dehydrogenase family 7 member A1: 132557920.
  (S)-Methylmalonate semialdehyde <=> L-3-Aminoisobutanoate. L-3-Aminoisobutanoate + 2-Oxoglutarate <=> (S)-Methylmalonate semialdehyde + L-Glutamate (R04188, EC 2.6.1.22). Catalysed by 4-aminobutyrate aminotransferase / (S)-3-amino-2-methylpropionate transaminase: 132543974.
  2-Methylpropanoyl-CoA <=> [Dihydrolipoyllysine-residue (2-methylpropanoyl)transferase] S-(2-methylpropanoyl)dihydrolipoyllysine. 2-Methylpropanoyl-CoA + Enzyme N6-(dihydrolipoyl)lysine <=> CoA + [Dihydrolipoyllysine-residue (2-methylpropanoyl)transferase] S-(2-methylpropanoyl)dihydrolipoyllysine (R02662, EC 2.3.1.168). Catalysed by 2-oxoisovalerate dehydrogenase E2 component (dihydrolipoyl transacylase): 132560073.
  (9Z,12Z,15Z)-Octadecatrienoic acid <=> Phosphatidylcholine. Phosphatidylcholine + H2O <=> 1-Acyl-sn-glycero-3-phosphocholine + (9Z,12Z,15Z)-Octadecatrienoic acid (R07859, EC 3.1.1.4). Catalysed by cytosolic phospholipase A2: 132558786; calcium-independent phospholipase A2: 132565155; HRAS-like suppressor 3: 132550745.
  Phosphatidylcholine <=> Phosphatidate. Phosphatidylcholine + H2O <=> Phosphatidate + Choline (R01310, EC 3.1.4.4). Catalysed by phospholipase D1/2: 132562428; phospholipase D3/4: 132555137.
  Phosphatidylcholine <=> Phosphatidylserine. Phosphatidylcholine + L-Serine <=> Phosphatidylserine + Choline (R07377). Catalysed by phosphatidylserine synthase 1: 132561182.
  (9Z,12Z,15Z)-Octadecatrienoic acid <=> Phosphatidylcholine. Phosphatidylcholine + H2O <=> 2-Acyl-sn-glycero-3-phosphocholine + (9Z,12Z,15Z)-Octadecatrienoic acid (R07860, EC 3.1.1.32). Catalysed by HRAS-like suppressor 3: 132550745.
  2-Phenylacetamide <=> Phenylacetic acid. 2-Phenylacetamide + H2O <=> Phenylacetic acid + Ammonia (R02540, EC 3.5.1.4). Catalysed by amidase: 132560706.
  3-Fumarylpyruvate <=> Fumarate + Pyruvate. 3-Fumarylpyruvate + H2O <=> Fumarate + Pyruvate (R01085, EC 3.7.1.5). Catalysed by acylpyruvate hydrolase: 132544905.
  L-Tyrosine + 3,4-Dihydroxy-L-phenylalanine <=> Dopaquinone. 3,4-Dihydroxy-L-phenylalanine + L-Tyrosine + Oxygen <=> Dopaquinone + 3,4-Dihydroxy-L-phenylalanine + H2O (R02078, EC 1.14.18.1). Catalysed by tyrosinase: 132544023.
  5-Hydroxyferuloyl-CoA <=> Sinapoyl-CoA. 5-Hydroxyferuloyl-CoA + S-Adenosyl-L-methionine <=> Sinapoyl-CoA + S-Adenosyl-L-homocysteine (R06578, EC 2.1.1.104). Catalysed by caffeoyl-CoA O-methyltransferase: 132552654, 132552655, 132558973, 132559249, 132564777.
  4-Coumaryl alcohol <=> p-Hydroxyphenyl lignin (R04007, EC 1.11.1.7). Catalysed by peroxiredoxin 6: 132558050.
  Coniferyl alcohol <=> Guaiacyl lignin (R02596, EC 1.11.1.7). Catalysed by peroxiredoxin 6: 132558050.
  Sinapyl alcohol <=> Syringyl lignin (R03919, EC 1.11.1.7). Catalysed by peroxiredoxin 6: 132558050.
  cis-Aconitate <=> Itaconate. cis-Aconitate <=> Itaconate + CO2 (R02243, EC 4.1.1.6). Catalysed by aconitate decarboxylase: 132552208.
  D-Ribulose 5-phosphate <=> D-Ribulose. ATP + D-Ribulose <=> ADP + D-Ribulose 5-phosphate (R01526, EC 2.7.1.47). Catalysed by D-ribulokinase: 132560745.
  GMP <=> GDP. GDP + H2O <=> GMP + Orthophosphate (R00328, EC 3.6.1.6). Catalysed by soluble calcium-activated nucleotidase 1: 132546899.
  GDP <=> GTP. GTP + Pyruvate <=> GDP + Phosphoenolpyruvate (R00430, EC 2.7.1.40). Catalysed by pyruvate kinase: 132556270.
  GTP <=> 3',5'-Cyclic GMP. GTP <=> 3',5'-Cyclic GMP + Diphosphate (R00434, EC 4.6.1.1, 4.6.1.2). Catalysed by guanylate cyclase, other: 132554048, 132554542, 132554578; adenylate cyclase 1: 132544906; adenylate cyclase 2: 132559691; adenylate cyclase 3: 132556038; adenylate cyclase 6: 132560857; adenylate cyclase 9: 132553151; guanylate cyclase soluble subunit alpha: 132563409; guanylate cyclase 2F: 132563241; atrial natriuretic peptide receptor 1: 132543023, 132544681, 132548393, 132553699, 132554172, 132554393, 132557597, 132557893, 132559211, 132561148; atrial natriuretic peptide receptor 2: 132545066, 132545111.
  3',5'-Cyclic GMP <=> GMP. 3',5'-Cyclic GMP + H2O <=> GMP (R01234, EC 3.1.4.17, 3.1.4.35). Catalysed by calcium/calmodulin-dependent 3',5'-cyclic nucleotide phosphodiesterase: 132553992; retinal rod rhodopsin-sensitive cGMP 3',5'-cyclic phosphodiesterase subunit delta: 132553205; cGMP-specific 3',5'-cyclic phosphodiesterase, invertebrate: 132558073; cGMP-dependent 3',5'-cyclic phosphodiesterase: 132559446; cGMP-inhibited 3',5'-cyclic phosphodiesterase A: 132552874.
  Guanine <=> GMP. GMP + Diphosphate <=> Guanine + 5-Phospho-alpha-D-ribose 1-diphosphate (R01229, EC 2.4.2.8). Catalysed by hypoxanthine phosphoribosyltransferase: 132556393.
  Xanthine <=> Xanthosine 5'-phosphate. Xanthosine 5'-phosphate + Diphosphate <=> Xanthine + 5-Phospho-alpha-D-ribose 1-diphosphate (R02142, EC 2.4.2.8). Catalysed by hypoxanthine phosphoribosyltransferase: 132556393.
  Xanthosine 5'-phosphate <=> Xanthosine. Xanthosine 5'-phosphate + H2O <=> Xanthosine + Orthophosphate (R02719, EC 3.1.3.5). Catalysed by 5'/3'-nucleotidase: 132563922.
  Xanthosine <=> Xanthine. Xanthosine + Orthophosphate <=> Xanthine + alpha-D-Ribose 1-phosphate (R02297, EC 2.4.2.1). Catalysed by purine-nucleoside phosphorylase: 132561619.
  1,7-Dimethylxanthine <=> 1,7-Dimethyluric acid. 1,7-Dimethylxanthine + Oxygen + H2O <=> 1,7-Dimethyluric acid + Hydrogen peroxide (R07977, EC 1.17.3.2). Catalysed by xanthine dehydrogenase/oxidase: 132546252, 132555762, 132562186, 132564836.
  dGTP <=> dGMP. dGTP + H2O <=> dGMP + Diphosphate (R01855, EC 3.6.1.-). Catalysed by XTP/dITP diphosphohydrolase: 132560486.
  Deoxyguanosine <=> dGMP. dGMP + H2O <=> Deoxyguanosine + Orthophosphate (R01968, EC 3.1.3.5, 3.1.3.89). Catalysed by 5'/3'-nucleotidase: 132563922; 5'-deoxynucleotidase: 132547637.
  Deoxyguanosine <=> Guanine. Deoxyguanosine + Orthophosphate <=> Guanine + 2-Deoxy-D-ribose 1-phosphate (R01969, EC 2.4.2.1). Catalysed by purine-nucleoside phosphorylase: 132561619.
  Dihydrofolate <=> Folate. Dihydrofolate + NAD+ <=> Folate + NADH + H+ (R02235, EC 1.5.1.3). Catalysed by dihydrofolate reductase: 132554337.
  Folate <=> Tetrahydrofolate. Tetrahydrofolate + 2 NAD+ <=> Folate + 2 NADH + 2 H+ (R00937, EC 1.5.1.3). Catalysed by dihydrofolate reductase: 132554337.
  Tetrahydrofolate <=> 10-Formyltetrahydrofolate. 10-Formyltetrahydrofolate + NADP+ + H2O <=> Tetrahydrofolate + CO2 + NADPH + H+ (R00941, EC 1.5.1.6). Catalysed by formyltetrahydrofolate dehydrogenase: 132558578.
  5,10-Methylenetetrahydrofolate <=> 5-Methyltetrahydrofolate. 5-Methyltetrahydrofolate + NADP+ <=> 5,10-Methylenetetrahydrofolate + NADPH + H+ (R01224, EC 1.5.1.53). Catalysed by methylenetetrahydrofolate reductase (NADPH): 132543017.
  Tetrahydrofolate <=> Folinic acid. Folinic acid + L-Glutamate <=> Tetrahydrofolate + N-Formyl-L-glutamate (R03189, EC 2.1.2.5). Catalysed by glutamate formiminotransferase / formiminotetrahydrofolate cyclodeaminase: 132560502.
  Folinic acid <=> 5,10-Methenyltetrahydrofolate. ATP + Folinic acid + H+ <=> ADP + Orthophosphate + 5,10-Methenyltetrahydrofolate (R02301, EC 6.3.3.2). Catalysed by 5-formyltetrahydrofolate cyclo-ligase: 132548990.
  5,10-Methenyltetrahydrofolate <=> 5-Formiminotetrahydrofolate. 5-Formiminotetrahydrofolate + H+ <=> 5,10-Methenyltetrahydrofolate + Ammonia (R02302, EC 4.3.1.4). Catalysed by glutamate formiminotransferase / formiminotetrahydrofolate cyclodeaminase: 132560502.
  Tetrahydrofolate <=> 5,10-Methenyltetrahydrofolate. 5'-Phosphoribosylglycinamide + 5,10-Methenyltetrahydrofolate + H2O <=> 5'-Phosphoribosyl-N-formylglycinamide + Tetrahydrofolate (R04326, EC 2.1.2.2). Catalysed by phosphoribosylamine--glycine ligase / phosphoribosylglycinamide formyltransferase / phosphoribosylformylglycinamidine cyclo-ligase: 132543052.
  Folate <=> Tetrahydrofolate. Tetrahydrofolate + 2 NADP+ <=> Folate + 2 NADPH + 2 H+ (R00940, EC 1.5.1.3). Catalysed by dihydrofolate reductase: 132554337.
  Dihydrofolate <=> Folate. Dihydrofolate + NADP+ <=> Folate + NADPH + H+ (R02236, EC 1.5.1.3). Catalysed by dihydrofolate reductase: 132554337.
  Methanethiol <=> Hydrogen sulfide. Methanethiol + Oxygen + H2O <=> Hydrogen sulfide + Formaldehyde + Hydrogen peroxide (R01851, EC 1.8.3.4). Catalysed by methanethiol oxidase: 132553812.
  AMP <=> Adenosine. ATP + Adenosine <=> ADP + AMP (R00185, EC 2.7.1.20). Catalysed by adenosine kinase: 132547489.
  Adenosine <=> Adenine. Adenosine + Orthophosphate <=> Adenine + alpha-D-Ribose 1-phosphate (R01561, EC 2.4.2.1). Catalysed by purine-nucleoside phosphorylase: 132561619.
  AMP <=> Adenine. AMP + Diphosphate <=> Adenine + 5-Phospho-alpha-D-ribose 1-diphosphate (R00190, EC 2.4.2.7). Catalysed by adenine phosphoribosyltransferase: 132563601.
  P1,P4-Bis(5'-adenosyl)tetraphosphate <=> ATP. P1,P4-Bis(5'-adenosyl)tetraphosphate + H2O <=> ATP + AMP (R00184, EC 3.6.1.17). Catalysed by bis(5'-nucleosidyl)-tetraphosphatase: 132552094.
  ATP <=> 3',5'-Cyclic AMP. ATP <=> 3',5'-Cyclic AMP + Diphosphate (R00089, EC 4.6.1.1). Catalysed by adenylate cyclase 1: 132544906; adenylate cyclase 2: 132559691; adenylate cyclase 3: 132556038; adenylate cyclase 6: 132560857; adenylate cyclase 9: 132553151.
  3',5'-Cyclic AMP <=> AMP. 3',5'-Cyclic AMP + H2O <=> AMP (R00191, EC 3.1.4.17, 3.1.4.53). Catalysed by cAMP-specific phosphodiesterase 4: 132557035; calcium/calmodulin-dependent 3',5'-cyclic nucleotide phosphodiesterase: 132553992; cGMP-dependent 3',5'-cyclic phosphodiesterase: 132559446; high affinity cAMP-specific 3',5'-cyclic phosphodiesterase 7: 132551752; cGMP-inhibited 3',5'-cyclic phosphodiesterase A: 132552874.
  dATP <=> dADP. dATP + Pyruvate <=> dADP + Phosphoenolpyruvate (R01138, EC 2.7.1.40). Catalysed by pyruvate kinase: 132556270.
  dADP <=> dAMP. ATP + dAMP <=> ADP + dADP (R01547, EC 2.7.4.3). Catalysed by adenylate kinase: 132544483.
  dAMP <=> Deoxyadenosine. dAMP + H2O <=> Deoxyadenosine + Orthophosphate (R02088, EC 3.1.3.5, 3.1.3.89). Catalysed by 5'/3'-nucleotidase: 132563922; 5'-deoxynucleotidase: 132547637.
  Deoxyadenosine <=> Deoxyinosine. Deoxyadenosine + H2O <=> Deoxyinosine + Ammonia (R02556, EC 3.5.4.4). Catalysed by adenosine deaminase: 132554611.
  Deoxyadenosine <=> Adenine. Deoxyadenosine + Orthophosphate <=> Adenine + 2-Deoxy-D-ribose 1-phosphate (R02557, EC 2.4.2.1). Catalysed by purine-nucleoside phosphorylase: 132561619.
  Sulfite <=> Sulfate. Sulfite + Oxygen + H2O <=> Sulfate + Hydrogen peroxide (R00533, EC 1.8.3.1). Catalysed by sulfite oxidase: 132557090.
  Hydrogen sulfide <=> S-Sulfanylglutathione. Hydrogen sulfide + Glutathione + Quinone <=> S-Sulfanylglutathione + Hydroquinone (R11929, EC 1.8.5.8). Catalysed by eukaryotic sulfide quinone oxidoreductase: 132550865.
  S-Sulfanylglutathione <=> Sulfite. S-Sulfanylglutathione + Oxygen + H2O <=> Glutathione + Sulfite (R08678, EC 1.13.11.18). Catalysed by sulfur dioxygenase: 132547579.
  Cob(I)yrinate a,c diamide <=> Adenosyl cobyrinate a,c diamide. Cob(I)yrinate a,c diamide + ATP <=> Adenosyl cobyrinate a,c diamide + Triphosphate (R05220, EC 2.5.1.17). Catalysed by cob(I)alamin adenosyltransferase: 132548854.
